Glycine, serine and threonine metabolism in Streptococcus intermedius
Subsystem of 1338.85 (emmamglass/PATHGENN), a genome-scale metabolic model of Streptococcus intermedius. It holds 12 reactions and 15 genes.
The model file names no subsystems; reactions are grouped by the subsystem or pathway that their identifiers have in BiGG, VMH, KEGG or MetaCyc, so a group may be only a fragment of its pathway.
Identifiers like apm:HIMB5_00002710 are KEGG genes, often of other species, which seem to stand in for this genome's matching genes.

- Creatine + H2O -> Urea + Sarcosine in the cytosol. Creatine amidinohydrolase (EC 3.5.3.3), encoded by apm:HIMB5_00002710 or rxy:Rxyl_0461.
- ATP + L-Aspartate <-> ADP + 4-Phospho-L-aspartate in the cytosol. Aspartate Kinase (EC 2.7.2.4), encoded by siu:SII_1431.
- NADPH + 4-Phospho-L-aspartate + H+ <-> NADP + Phosphate + L-Aspartate4-semialdehyde in the cytosol. Aspartate-Semialdehyde Dehydrogenase (EC 1.2.1.11), encoded by sie:SCIM_0972 or kci:CKCE_0405.
- NAD + L-Homoserine <-> NADH + H+ + L-Aspartate4-semialdehyde in the cytosol. Homoserine Dehydrogenase (EC 1.1.1.3), encoded by siu:SII_0699.
- NADP + L-Homoserine <-> NADPH + H+ + L-Aspartate4-semialdehyde in the cytosol. Homoserine Dehydrogenase (EC 1.1.1.3), encoded by siu:SII_0699.
- ATP + L-Homoserine -> O-Phospho-L-homoserine + ADP + H+ in the cytosol. ATP:L-homoserine O-phosphotransferase (EC 2.7.1.39), encoded by sie:SCIM_0944.
- H2O + O-Phospho-L-homoserine -> L-Threonine + Phosphate in the cytosol. O-Phospho-L-homoserine phospho-lyase (adding water) (EC 4.2.3.1, 4.2.99.2), encoded by sie:SCIM_0085.
- phosphoserine + H2O -> Phosphate + L-Serine in the cytosol. L-O-Phosphoserine phosphohydrolase (EC 3.1.3.3), encoded by tki:TKV_c12640 or sie:SCIM_0996.
- L-Serine -> NH3 + Pyruvate in the cytosol. L-Serine Ammonia-Lyase (EC 4.2.1.13, 4.3.1.17, 4.3.1.19), encoded by sie:SCIM_1684 or sie:SCIM_1683.
- L-Serine + Indoleglycerol phosphate <-> H2O + L-Tryptophan + Glyceraldehyde3-phosphate in the cytosol. Tryptophan Synthase (EC 4.2.1.20), encoded by abao:BEQ56_01150.
- L-Serine + Tetrahydrofolate <-> H2O + Glycine + 5-10-Methylenetetrahydrofolate in the cytosol. 5,10-Methylenetetrahydrofolate:glycine hydroxymethyltransferase (EC 2.1.2.1), encoded by spei:EHW89_04350.
- Ectoine + H2O <-> (2S)-2-acetamido-4-aminobutanoate in the cytosol. R09800 (EC 3.5.4.44), encoded by gtn:GTNG_2272.

Genes: sie:SCIM_0972, kci:CKCE_0405, apm:HIMB5_00002710, rxy:Rxyl_0461, sie:SCIM_1684, sie:SCIM_1683, abao:BEQ56_01150, siu:SII_1431, sie:SCIM_0944, tki:TKV_c12640, sie:SCIM_0996, sie:SCIM_0085, spei:EHW89_04350, gtn:GTNG_2272, siu:SII_0699